AGORA2 Salmonella enterica subsp enterica serovar Agona str 02 O 05: Thiamine metabolism
Organism: Salmonella enterica subsp enterica serovar Agona str 02 O 05
15 reactions and 23 genes.

1. 4-amino-5-hydroxymethyl-2-methylpyrimidine synthetase
   5-amino-1-(5-phospho-D-ribosyl)imidazole + H2O => 4-Amino-5-hydroxymethyl-2-methylpyrimidine + glycolaldehyde + 0.5 O2 + phosphate  (cytosol)
   Genes: SA02_RS27610
   MetaNetX MNXR80464

2. hydroxymethylpyrimidine kinase (ATP), EC 2.7.1.49
   4-Amino-5-hydroxymethyl-2-methylpyrimidine + ATP => 4-Amino-2-methyl-5-phosphomethylpyrimidine + ADP + H+  (cytosol)
   Genes: SA02_RS19715
   MetaNetX MNXR2985

3. phosphomethylpyrimidine kinase, EC 2.7.4.7
   4-Amino-2-methyl-5-phosphomethylpyrimidine + ATP => 2-Methyl-4-amino-5-hydroxymethylpyrimidine diphosphate + ADP  (cytosol)
   Genes: 1265665.3.2597_18.peg
   MetaNetX MNXR69768

4. thiamine-phosphate diphosphorylase, EC 2.5.1.3
   2-Methyl-4-amino-5-hydroxymethylpyrimidine diphosphate + 4-Methyl-5-(2-phosphoethyl)-thiazole + H+ => Diphosphate + Thiamin monophosphate  (cytosol)
   Genes: SA02_RS27615
   MetaNetX MNXR55960

5. Thiamin Phosphatase, EC 3.1.3.1, 3.1.3.100, 3.1.3.2
   H2O + Thiamin monophosphate => phosphate + Thiamin  (cytosol)
   Genes: WP_000830109.1
   KEGG R02135; MetaNetX MNXR104823

6. thiamine kinase, EC 2.7.1.89
   ATP + Thiamin => ADP + H+ + Thiamin monophosphate  (cytosol)
   Genes: (SA02_RS10270 or WP_001257320.1) or WP_001030540.1

7. thiamine-phosphate kinase, EC 2.7.4.16
   ATP + Thiamin monophosphate => ADP + Thiamine diphosphate  (cytosol)
   Genes: WP_000752134.1 or SA02_RS16980

8. Thiamine-phosphate diphosphorylase
   2-Methyl-4-amino-5-hydroxymethylpyrimidine diphosphate + 4-Methyl-5-[2-(phosphonooxy)ethyl]-1,3-thiazole-2-carboxylate + 2 H+ <=> CO2 + Diphosphate + Thiamin monophosphate  (cytosol)
   Genes: 1265665.3.4535_5.peg

9. thiaminase, EC 3.5.99.2
   H2O + Thiamin => 4-Amino-5-hydroxymethyl-2-methylpyrimidine + 4-Methyl-5-(2-hydroxyethyl)-thiazole + H+  (cytosol)
   Genes: SA02_RS29055 or WP_001237059.1
   MetaNetX MNXR5106

10. hydroxyethylthiazole kinase, EC 2.7.1.50
   4-Methyl-5-(2-hydroxyethyl)-thiazole + ATP => 4-Methyl-5-(2-phosphoethyl)-thiazole + ADP + H+  (cytosol)
   Genes: WP_001182167.1 or SA02_RS19720
   MetaNetX MNXR2946

11. 4-amino-2-methyl-5-phosphomethylpyrimidine synthetase
   5-amino-1-(5-phospho-D-ribosyl)imidazole + H2O + NAD+ => 4-Amino-2-methyl-5-phosphomethylpyrimidine + 2 Formate + 3 H+ + NADH  (cytosol)
   MetaNetX MNXR68362

12. 4-amino-2-methyl-5-phosphomethylpyrimidine synthetase
   5-amino-1-(5-phospho-D-ribosyl)imidazole + S-Adenosyl-L-methionine => 4-Amino-2-methyl-5-phosphomethylpyrimidine + carbon monoxide + 5-Deoxyadenosine + Formate + 2 H+ + L-methionine  (cytosol)
   Genes: 1265665.3.4534_16.peg

13. tRNA uracil 4-sulfurtransferase
   Adenylyl-[ThiS protein] + S-sulfanylcysteine-[IscS protein] + NADPH <=> AMP + HS-[IscS protein] + NADP+ + Thiocarboxy-[ThiS protein]  (cytosol)
   Genes: 1265665.3.1888_21.peg

14. Thiazole synthase
   1-deoxy-D-xylulose 5-phosphate + Iminoglycine + Thiocarboxy-[ThiS protein] <=> 2-[(2R,5Z)-2-Carboxy-4-methylthiazol-5(2H)-ylidene]ethyl phosphate + 2 H2O + H+ + [ThiS protein]  (cytosol)
   Genes: 1265665.3.4538.peg

15. thiazole phosphate synthesis
   ATP + L-cysteine + 1-deoxy-D-xylulose 5-phosphate + L-tyrosine => 4-Hydroxy-benzyl alcohol + 4-Methyl-5-(2-phosphoethyl)-thiazole + L-alanine + AMP + CO2 + H2O + H+ + Diphosphate  (cytosol)
   Genes: (SA02_RS27625 or WP_001166842.1) and SA02_RS27630 and unknown gene and WP_000143862.1 and unknown gene and SA02_RS27620
   MetaNetX MNXR69971

Genes: SA02_RS27610, 1265665.3.4534_16.peg, 1265665.3.4538.peg, WP_001182167.1, SA02_RS19720, SA02_RS19715, 1265665.3.2597_18.peg, 1265665.3.1888_21.peg, WP_000830109.1, SA02_RS27625, WP_001166842.1, SA02_RS27630, WP_000143862.1, SA02_RS27620, SA02_RS10270, WP_001257320.1, WP_001030540.1, SA02_RS29055, WP_001237059.1, WP_000752134.1, SA02_RS16980, SA02_RS27615, 1265665.3.4535_5.peg